Anaplerotic Reactions in an organism or community that the file does not name
Subsystem of 167 (SBRG/bigg_models), a genome-scale metabolic model of an organism or community that the file does not name. It holds 8 reactions and 10 genes.

1. Isocitrate lyase, EC 4.1.3.1
   Isocitrate => Succinate + Glyoxylate  (cytosol)
   Genes: UMNK88_4859

2. Malate synthase, EC 2.3.3.9
   Glyoxylate + H2O + Acetyl-CoA => CoA + H+ + L-Malate  (cytosol)
   Genes: UMNK88_4858 or UMNK88_3725

3. Malic enzyme (NAD), EC 1.1.1.38, 1.1.1.39
   NAD+ + L-Malate => NADH + Pyruvate + CO2  (cytosol)
   Genes: UMNK88_1884

4. Malic enzyme (NADP), EC 1.1.1.40
   L-Malate + NADP+ => CO2 + Pyruvate + NADPH  (cytosol)
   Genes: UMNK88_3057

5. Inorganic diphosphatase, EC 3.6.1.1
   H2O + Diphosphate => H+ + 2 Phosphate  (cytosol)
   Genes: UMNK88_3419 or UMNK88_5173 or UMNK88_3099

6. Inorganic triphosphatase, EC 3.6.1.25
   Inorganic triphosphate + H2O => Phosphate + H+ + Diphosphate  (cytosol)
   Genes: UMNK88_3099 or UMNK88_3419

7. Phosphoenolpyruvate carboxylase, EC 4.1.1.31
   Phosphoenolpyruvate + H2O + CO2 => H+ + Phosphate + Oxaloacetate  (cytosol)
   Genes: UMNK88_4794

8. Phosphoenolpyruvate carboxykinase, EC 4.1.1.49
   Oxaloacetate + ATP => Phosphoenolpyruvate + CO2 + ADP  (cytosol)
   Genes: UMNK88_4170

Genes: UMNK88_4859, UMNK88_4858, UMNK88_3725, UMNK88_1884, UMNK88_3057, UMNK88_3419, UMNK88_5173, UMNK88_3099, UMNK88_4794, UMNK88_4170